Prokaryote_Universal (emmamglass/reconstructor): bacilysin biosynthesis
Organism: an organism or community that the file does not name
8 reactions.
The model file names no subsystems; reactions are grouped by the subsystem or pathway that their identifiers have in BiGG, VMH, KEGG or MetaCyc, so a group may be only a fragment of its pathway.

1. rxn41907_c, EC 4.1.1.100
   H+ + Prephenate -> CO2 + 3-[(4R)-4-hydroxycyclohexa-1,5-dien-1-yl]-2-oxopropanoate  (cytosol)

2. rxn43772_c
   3-[(4R)-4-hydroxycyclohexa-1,5-dien-1-yl]-2-oxopropanoate <-> (3E)-3-[(4R)-4-hydroxycyclohex-2-en-1-ylidene]-2-oxopropanoate  (cytosol)

3. rxn42115_c
   L-Phenylalanine + 3-[(2S,5R)-5-hydroxy-7-oxabicyclo[4.1.0]heptan-2-yl]-2-oxopropanoate <-> Phenylpyruvate + (1R,2S,5R,6S)-dihydroanticapsin zwitterion  (cytosol)

4. rxn41949_c, EC 1.1.1.385
   NAD + (1R,2S,5R,6S)-dihydroanticapsin zwitterion <-> NADH + H+ + (2S)-2-azaniumyl-3-[(1R,2S,6R)-5-oxo-7-oxabicyclo[4.1.0]hept-2-yl]propanoate  (cytosol)

5. rxn46808_c, EC 6.3.2.49
   ATP + L-Alanine + (2S)-2-azaniumyl-3-[(1R,2S,6R)-5-oxo-7-oxabicyclo[4.1.0]hept-2-yl]propanoate -> ADP + Phosphate + H+ + (2S)-2-{[(2S)-2-azaniumylpropanoyl]amino}-3-[(1R,2S,6R)-5-oxo-7-oxabicyclo[4.1.0]hept-2-yl]propanoate  (cytosol)

6. rxn44236_c, EC 1.3.1.aa
   NAD(P)+ + 3-[(2S,5R)-5-hydroxy-7-oxabicyclo[4.1.0]heptan-2-yl]-2-oxopropanoate <-> H+ + NADH-P-OR-NOP + 3-[(2E,5R)-5-hydroxy-7-oxabicyclo[4.1.0]heptan-2-ylidene]-2-oxopropanoate  (cytosol)

7. rxn47174_c
   NAD(P)+ + 3-[(2S,5R)-5-hydroxy-7-oxabicyclo[4.1.0]heptan-2-yl]-2-oxopropanoate <-> H+ + NADH-P-OR-NOP + 3-[(2Z,5R)-5-hydroxy-7-oxabicyclo[4.1.0]heptan-2-ylidene]-2-oxopropanoate  (cytosol)

8. rxn42793_c, EC 5.3.3.19
   3-[(2E,5R)-5-hydroxy-7-oxabicyclo[4.1.0]heptan-2-ylidene]-2-oxopropanoate <-> 3-[(2Z,5R)-5-hydroxy-7-oxabicyclo[4.1.0]heptan-2-ylidene]-2-oxopropanoate  (cytosol)